Halomonas_elongata_DL7_SEED_model (elenagasl/regolith-fertilization-models): Steroid biosynthesis
Organism: Halomonas elongata
3 reactions and 4 genes.
The model file names no subsystems; reactions are grouped by the subsystem or pathway that their identifiers have in BiGG, VMH, KEGG or MetaCyc, so a group may be only a fragment of its pathway.

- S-Adenosyl-L-methionine + Cycloartenol ⇌ S-Adenosyl-homocysteine + H+ + 24-Methylenecycloartanol in the cytosol_0. rxn07312 (EC 2.1.1.41), encoded by fig|2746.29.peg.755.
- S-Adenosyl-L-methionine + Zymosterol ⇌ S-Adenosyl-homocysteine + H+ + Fecosterol in the cytosol_0. S-Adenosyl-L-methionine:zymosterol C-methyltransferase (EC 2.1.1.41), encoded by fig|2746.29.peg.755.
- H2O + Cholesterol ester ⇌ Carboxylic acid + H+ + Cholesterol in the cytosol_0. cholesterol ester acylhydrolase (EC 3.1.1.13), encoded by fig|2746.29.peg.589 or fig|2746.29.peg.177 or fig|2746.29.peg.1984.

Genes: fig|2746.29.peg.755, fig|2746.29.peg.589, fig|2746.29.peg.177, fig|2746.29.peg.1984